B_obeum (behzadk/ParaGEM): Inorganic Ion Transport and Metabolism
Organism: an organism or community that the file does not name
25 reactions and 18 genes.
The model file names no subsystems; reactions are grouped by the subsystem or pathway that their identifiers have in BiGG, VMH, KEGG or MetaCyc, so a group may be only a fragment of its pathway.

1. Calcium / sodium antiporter (1:1)
   Calcium [cytosol] + Sodium [periplasm] <-> Sodium [cytosol] + Calcium [periplasm]
   Genes: EDM89318_1

2. Chloride transport out via proton antiport (2:1) (periplasm)
   H+ [cytosol] + 2 Chloride [periplasm] -> 2 Chloride [cytosol] + H+ [periplasm]
   Genes: EDM85299_1

3. Iron (II) transport via ABC system (periplasm)
   ATP [cytosol] + H2O [cytosol] + Fe2+ [periplasm] -> ADP [cytosol] + Fe2+ [cytosol] + H+ [cytosol] + Phosphate [cytosol]
   Genes: EDM88216_1

4. Iron (+2) transport in via permease (no H+)
   Fe2+ [periplasm] -> Fe2+ [cytosol]
   Genes: EDM89263_1

5. Potassium transport in via proton symport (periplasm)
   H+ [periplasm] + Potassium [periplasm] -> H+ [cytosol] + Potassium [cytosol]
   Genes: EDM88859_1

6. Magnesium (Mg+2) ABC transporter (ubtake, periplasm), EC 3.6.3.2
   ATP [cytosol] + H2O [cytosol] + Magnesium [periplasm] -> ADP [cytosol] + H+ [cytosol] + Magnesium [cytosol] + Phosphate [cytosol]
   Genes: EDM88038_1

7. Molybdate transport via ABC system (periplasm), EC 3.6.3.29
   ATP [cytosol] + H2O [cytosol] + Molybdate [periplasm] -> ADP [cytosol] + H+ [cytosol] + Molybdate [cytosol] + Phosphate [cytosol]
   Genes: (EDM86109_1 and EDM86111_1) or (EDM85365_1 and EDM85366_1 and EDM86806_1 and EDM86807_1)

8. Nitrious oxide transport (diffusion)
   Nitrous oxide [periplasm] <-> Nitrous oxide [cytosol]
   Genes: none (spontaneous)

9. Ammonia reversible transport (periplasm)
   Ammonium [periplasm] <-> Ammonium [cytosol]
   Genes: none (spontaneous)

10. Nickle (Ni+2) transport out via proton antiport (periplasm)
   Nickel [cytosol] + H+ [periplasm] -> H+ [cytosol] + Nickel [periplasm]
   Genes: EDM85515_1

11. Sulfate transport via ABC system (periplasm), EC 3.6.3.25
   ATP [cytosol] + H2O [cytosol] + Sulfate [periplasm] -> ADP [cytosol] + H+ [cytosol] + Phosphate [cytosol] + Sulfate [cytosol]
   Genes: EDM85365_1 and EDM85366_1 and EDM86806_1 and EDM86807_1

12. Thiosulfate transport via ABC system (periplasm), EC 3.6.3.25
   ATP [cytosol] + H2O [cytosol] + Thiosulfate [periplasm] -> ADP [cytosol] + H+ [cytosol] + Phosphate [cytosol] + Thiosulfate [cytosol]
   Genes: EDM85365_1 and EDM85366_1 and EDM86806_1 and EDM86807_1

13. Cadmium (Cd+2) transport out via proton antiport (periplasm)
   Cadmium [cytosol] + H+ [periplasm] -> H+ [cytosol] + Cadmium [periplasm]
   Genes: EDM85515_1

14. Cadmium (+2) transport in via permease (no H+)
   Cadmium [periplasm] -> Cadmium [cytosol]
   Genes: EDM89263_1

15. Cobalt (Co+2) transport out via proton antiport (periplasm)
   Co2+ [cytosol] + H+ [periplasm] -> H+ [cytosol] + Co2+ [periplasm]
   Genes: EDM85515_1

16. Cobalt transport in via permease (no H+)
   Co2+ [periplasm] -> Co2+ [cytosol]
   Genes: EDM89263_1

17. Copper (Cu+2) ABC transporter (periplasm), EC 3.6.3.4
   ATP [cytosol] + Cu2+ [cytosol] + H2O [cytosol] -> ADP [cytosol] + H+ [cytosol] + Phosphate [cytosol] + Cu2+ [periplasm]
   Genes: EDM85300_1

18. Copper transport in via permease (no H+)
   Cu2+ [periplasm] -> Cu2+ [cytosol]
   Genes: EDM89263_1

19. Manganese (Mn+2) transport out via proton antiport (periplasm)
   Mn2+ [cytosol] + H+ [periplasm] -> H+ [cytosol] + Mn2+ [periplasm]
   Genes: EDM85515_1

20. Manganese transport in via permease (no H+)
   Mn2+ [periplasm] -> Mn2+ [cytosol]
   Genes: EDM89263_1

21. Manganese Mn2 transport via ABC system periplasm, EC 3.6.3.35
   ATP [cytosol] + H2O [cytosol] + Mn2+ [periplasm] -> ADP [cytosol] + H+ [cytosol] + Mn2+ [cytosol] + Phosphate [cytosol]
   Genes: EDM85234_1 and EDM89284_1 and EDM89288_1

22. Zinc (Zn+2) ABC transporter, efflux (periplasm), EC 3.6.3.5
   ATP [cytosol] + H2O [cytosol] + Zinc [cytosol] -> ADP [cytosol] + H+ [cytosol] + Phosphate [cytosol] + Zinc [periplasm]
   Genes: EDM89015_1

23. Zinc transport in via permease (no H+)
   Zinc [periplasm] -> Zinc [cytosol]
   Genes: EDM89263_1

24. Zinc (Zn+2) transport out via proton antiport (periplasm)
   Zinc [cytosol] + H+ [periplasm] -> H+ [cytosol] + Zinc [periplasm]
   Genes: EDM85515_1

25. Zinc (Zn+2) transport via ABC system (periplasm), EC 3.6.3.5
   ATP [cytosol] + H2O [cytosol] + Zinc [periplasm] -> ADP [cytosol] + H+ [cytosol] + Phosphate [cytosol] + Zinc [cytosol]
   Genes: EDM85234_1 and EDM89284_1 and EDM89288_1